# Metabolic pathways - Pseudoalteromonas sp. NC201 (part 6 of 8)
KEGG pathway psen01100
Organism: Pseudoalteromonas sp. NC201 (Prokaryotes > Bacteria > other Gammaproteobacteria > Pseudoalteromonas)
Derived from the reference map by orthology, which does not show that the pathway is active here.

Further reactions
* L-Arogenate <=> L-Phenylalanine. L-Arogenate <=> L-Phenylalanine + H2O + CO2 (R00691, EC 4.2.1.51). Catalysed by chorismate mutase / prephenate dehydratase: pheA.
* N-Acetyl-D-glucosamine <=> N-Acetyl-D-glucosamine 6-phosphate. ATP + N-Acetyl-D-glucosamine <=> ADP + N-Acetyl-D-glucosamine 6-phosphate (R01201, EC 2.7.1.59). Catalysed by N-acetylglucosamine kinase: nagK (PNC201_17145).
* Hexadecanoic acid <=> Palmitoyl-CoA. ATP + Hexadecanoic acid + CoA <=> AMP + Palmitoyl-CoA + Diphosphate (R01280, EC 6.2.1.3). Catalysed by long-chain-fatty-acid---CoA ligase: lcfB (PNC201_05870), fadD (PNC201_19260), PNC201_20925.
* D-Ribose 5-phosphate <=> 5-Phospho-alpha-D-ribose 1-diphosphate. ATP + D-Ribose 5-phosphate <=> AMP + 5-Phospho-alpha-D-ribose 1-diphosphate (R01049, EC 2.7.6.1). Catalysed by ribose-phosphate pyrophosphokinase: prs (PNC201_04115).
* 2-Oxoadipate <=> Glutaryl-CoA. 2-Oxoadipate + CoA + NAD+ <=> Glutaryl-CoA + CO2 + NADH + H+ (R01933, EC 1.2.1.-). Catalysed by dihydrolipoyl dehydrogenase: lpdA, pdhD; 2-oxoglutarate dehydrogenase E2 component (dihydrolipoamide succinyltransferase): sucB1.
* Malonyl-[acyl-carrier protein] + Hexadecanoyl-[acp] <=> 3-Oxostearoyl-[acp]. Hexadecanoyl-[acp] + Malonyl-[acyl-carrier protein] <=> 3-Oxostearoyl-[acp] + Acyl-carrier protein + CO2 (R07762, EC 2.3.1.179, 2.3.1.41). Catalysed by 3-oxoacyl-[acyl-carrier-protein] synthase I: fabB; 3-oxoacyl-[acyl-carrier-protein] synthase II: fabF1, fabF2.
* 3-Oxostearoyl-[acp] <=> (3R)-3-Hydroxyoctadecanoyl-[acyl-carrier protein]. 3-Oxostearoyl-[acp] + NADPH + H+ <=> (3R)-3-Hydroxyoctadecanoyl-[acyl-carrier protein] + NADP+ (R07763, EC 1.1.1.100). Catalysed by 3-oxoacyl-[acyl-carrier protein] reductase: fabG1, fabG2, fabG3.
* (3R)-3-Hydroxyoctadecanoyl-[acyl-carrier protein] <=> (2E)-Octadecenoyl-[acp]. (3R)-3-Hydroxyoctadecanoyl-[acyl-carrier protein] <=> (2E)-Octadecenoyl-[acp] + H2O (R07764, EC 2.3.1.-, 4.2.1.-). Catalysed by 3-hydroxyacyl-[acyl-carrier-protein] dehydratase: fabZ1, fabZ2.
* (2E)-Octadecenoyl-[acp] <=> Octadecanoyl-[acyl-carrier protein]. (2E)-Octadecenoyl-[acp] + NADH + H+ <=> Octadecanoyl-[acyl-carrier protein] + NAD+ (R07765, EC 1.3.1.9). Catalysed by enoyl-[acyl-carrier protein] reductase II: PNC201_04765.
* Retinol <=> Retinal. Retinol + NAD+ <=> Retinal + NADH + H+ (R02124, EC 1.1.1.1). Catalysed by S-(hydroxymethyl)glutathione dehydrogenase / alcohol dehydrogenase: frmA (PNC201_09995); alcohol dehydrogenase, propanol-preferring: PNC201_21090.
* CoA <=> Acyl-carrier protein. CoA + Apo-[acyl-carrier protein] <=> Adenosine 3',5'-bisphosphate + Acyl-carrier protein (R01625, EC 2.7.8.7). Catalysed by enterobactin synthetase component D / holo-[acyl-carrier protein] synthase: npt (PNC201_01335).
* Acyl-carrier protein <=> Pantetheine 4'-phosphate. Acyl-carrier protein + H2O <=> Pantetheine 4'-phosphate + Apo-[acyl-carrier protein] (R01623, EC 3.1.4.14). Catalysed by acyl carrier protein phosphodiesterase: acpH (PNC201_12775).
* Pantetheine 4'-phosphate <=> Dephospho-CoA. Dephospho-CoA + H2O <=> Pantetheine 4'-phosphate + AMP (R03036, EC 3.6.1.9). Catalysed by nucleoside triphosphate diphosphatase: mazG (PNC201_05555).
* Acetoacetyl-CoA <=> Acetoacetate. Succinyl-CoA + Acetoacetate <=> Succinate + Acetoacetyl-CoA (R00410, EC 2.8.3.5). Catalysed by 3-oxoacid CoA-transferase subunit A: scoA1 (PNC201_01140), scoA2 (PNC201_09600); 3-oxoacid CoA-transferase subunit B: scoB1 (PNC201_01145), scoB2 (PNC201_09605).
* Acetoacetyl-CoA <=> (S)-3-Hydroxybutanoyl-CoA. (S)-3-Hydroxybutanoyl-CoA + NADP+ <=> Acetoacetyl-CoA + NADPH + H+ (R01976, EC 1.1.1.157). Catalysed by 3-hydroxybutyryl-CoA dehydrogenase: mmgB.
* (S)-3-Hydroxybutanoyl-CoA <=> (R)-3-Hydroxybutanoyl-CoA (R03276, EC 5.1.2.3). Catalysed by 3-hydroxyacyl-CoA dehydrogenase / enoyl-CoA hydratase / 3-hydroxybutyryl-CoA epimerase: fadJ; 3-hydroxyacyl-CoA dehydrogenase / enoyl-CoA hydratase / 3-hydroxybutyryl-CoA epimerase / enoyl-CoA isomerase: fadB.
* (R)-3-Hydroxybutanoyl-CoA <=> Poly-beta-hydroxybutyrate. n (R)-3-Hydroxybutanoyl-CoA <=> Poly-beta-hydroxybutyrate + n CoA (R04254, EC 2.3.1.304). Catalysed by poly[(R)-3-hydroxyalkanoate] polymerase subunit PhaC: phbC (PNC201_12605).
* Crotonoyl-CoA <=> Butanoyl-CoA. Butanoyl-CoA + NAD+ <=> Crotonoyl-CoA + NADH + H+ (R01171, EC 1.3.1.44). Catalysed by enoyl-[acyl-carrier protein] reductase / trans-2-enoyl-CoA reductase (NAD+): PNC201_13575.
* Propanoyl-CoA <=> Propanoyl phosphate. Propanoyl-CoA + Orthophosphate <=> Propanoyl phosphate + CoA (R00921, EC 2.3.1.8). Catalysed by phosphate acetyltransferase: pta.
* Propanoyl-CoA <=> 2-Methylacetoacetyl-CoA. Propanoyl-CoA + Acetyl-CoA <=> CoA + 2-Methylacetoacetyl-CoA (R00927, EC 2.3.1.16). Catalysed by acetyl-CoA acyltransferase: fadA, fadI.
* Propanoyl-CoA <=> Enzyme N6-(S-propyldihydrolipoyl)lysine. Propanoyl-CoA + Enzyme N6-(dihydrolipoyl)lysine <=> CoA + Enzyme N6-(S-propyldihydrolipoyl)lysine (R10998, EC 2.3.1.168). Catalysed by 2-oxoisovalerate dehydrogenase E2 component (dihydrolipoyl transacylase): pdhC.
* L-Glutamate <=> L-Glutamine. L-Glutamine + H2O <=> L-Glutamate + Ammonia (R00256, EC 3.5.1.2, 6.3.5.5). Catalysed by glutaminase: glsA2 (PNC201_14570); carbamoyl-phosphate synthase large subunit: carB; carbamoyl-phosphate synthase small subunit: carA1.
* 2-Oxoglutaramate <=> 2-Oxoglutarate. 2-Oxoglutaramate + H2O <=> 2-Oxoglutarate + Ammonia (R00269, EC 3.5.1.3). Catalysed by omega-amidase: PNC201_16965.
* L-Glutamate <=> D-Glutamate (R00260, EC 5.1.1.3). Catalysed by glutamate racemase: murI (PNC201_16345).
* 2-Oxoglutarate <=> L-Glutamate. 2 L-Glutamate + NADP+ <=> L-Glutamine + 2-Oxoglutarate + NADPH + H+ (R00114, EC 1.4.1.13). Catalysed by glutamate synthase (NADPH) large chain: gltB1; glutamate synthase (NADPH) small chain: gltD.
* L-Glutamate <=> (S)-1-Pyrroline-5-carboxylate. (S)-1-Pyrroline-5-carboxylate + NAD+ + 2 H2O <=> L-Glutamate + NADH + H+ (R00707, EC 1.2.1.88). Catalysed by RHH-type transcriptional regulator, proline utilization regulon repressor / proline dehydrogenase / delta 1-pyrroline-5-carboxylate dehydrogenase: putA.
* 2-Oxoglutarate <=> L-Glutamate. L-Glutamate + NAD+ + H2O <=> 2-Oxoglutarate + Ammonia + NADH + H+ (R00243, EC 1.4.1.2). Catalysed by glutamate dehydrogenase: gdhB (PNC201_07895).
* Glyoxylate <=> Glycolate. Glycolate + NADP+ <=> Glyoxylate + NADPH + H+ (R00465, EC 1.1.1.79). Catalysed by glyoxylate/hydroxypyruvate reductase: ghrA.
* (4R)-4-Hydroxy-2-oxoglutarate <=> L-erythro-4-Hydroxyglutamate. L-erythro-4-Hydroxyglutamate + 2-Oxoglutarate <=> (4R)-4-Hydroxy-2-oxoglutarate + L-Glutamate (R05052, EC 2.6.1.1). Catalysed by aspartate aminotransferase: aspC2; aspartate aminotransferase: aspC1.
* L-erythro-4-Hydroxyglutamate <=> L-1-Pyrroline-3-hydroxy-5-carboxylate. L-1-Pyrroline-3-hydroxy-5-carboxylate + NAD+ + 2 H2O <=> L-erythro-4-Hydroxyglutamate + NADH + H+ (R04444, EC 1.2.1.88). Catalysed by RHH-type transcriptional regulator, proline utilization regulon repressor / proline dehydrogenase / delta 1-pyrroline-5-carboxylate dehydrogenase: putA.
* L-erythro-4-Hydroxyglutamate <=> L-1-Pyrroline-3-hydroxy-5-carboxylate. L-1-Pyrroline-3-hydroxy-5-carboxylate + NADP+ + 2 H2O <=> L-erythro-4-Hydroxyglutamate + NADPH + H+ (R04445, EC 1.2.1.88). Catalysed by RHH-type transcriptional regulator, proline utilization regulon repressor / proline dehydrogenase / delta 1-pyrroline-5-carboxylate dehydrogenase: putA.
* L-erythro-4-Hydroxyglutamate <=> L-4-Hydroxyglutamate semialdehyde. L-erythro-4-Hydroxyglutamate + NADH + H+ <=> L-4-Hydroxyglutamate semialdehyde + NAD+ + H2O (R05051, EC 1.2.1.88). Catalysed by RHH-type transcriptional regulator, proline utilization regulon repressor / proline dehydrogenase / delta 1-pyrroline-5-carboxylate dehydrogenase: putA.
* Glycine <=> L-2-Amino-3-oxobutanoic acid. Acetyl-CoA + Glycine <=> CoA + L-2-Amino-3-oxobutanoic acid (R00371, EC 2.3.1.29). Catalysed by glycine C-acetyltransferase: kbl (PNC201_14485).
* Glycine <=> L-Threonine. L-Threonine <=> Glycine + Acetaldehyde (R00751, EC 4.1.2.48). Catalysed by threonine aldolase: ltaE (PNC201_22710).
* L-Threonine <=> L-2-Amino-3-oxobutanoic acid. L-Threonine + NAD+ <=> L-2-Amino-3-oxobutanoic acid + NADH + H+ (R01465, EC 1.1.1.103). Catalysed by threonine 3-dehydrogenase: tdh (PNC201_14480).
* Glycine <=> Hydrogen cyanide. Glycine + 2 Acceptor <=> Hydrogen cyanide + CO2 + 2 Reduced acceptor (R05704, EC 1.4.99.5). Catalysed by hydrogen cyanide synthase HcnA: hcnA (PNC201_13080); hydrogen cyanide synthase HcnB: hcnB (PNC201_13075); hydrogen cyanide synthase HcnC: hcnC (PNC201_13070).
* Acetate <=> Acetyl adenylate. ATP + Acetate <=> Diphosphate + Acetyl adenylate (R00316, EC 6.2.1.1). Catalysed by acetyl-CoA synthetase: acs1.
* Acetyl adenylate <=> Acetyl-CoA. Acetyl adenylate + CoA <=> AMP + Acetyl-CoA (R00236, EC 6.2.1.1). Catalysed by acetyl-CoA synthetase: acs1.
* Acetaldehyde <=> Acetate. Acetaldehyde + NADP+ + H2O <=> Acetate + NADPH + H+ (R00711, EC 1.2.1.-). Catalysed by aldehyde dehydrogenase: aldB (PNC201_10345).
* Acetaldehyde <=> Phosphonoacetaldehyde. Phosphonoacetaldehyde + H2O <=> Acetaldehyde + Orthophosphate (R00747, EC 3.11.1.1). Catalysed by phosphonoacetaldehyde hydrolase: phnX (PNC201_02520).
* Pyruvate <=> Acetyl-CoA. Pyruvate + CoA + NAD+ <=> Acetyl-CoA + CO2 + NADH + H+ (R00209, EC 1.2.1.104). Catalysed by pyruvate dehydrogenase E1 component: aceE (PNC201_03840); dihydrolipoyl dehydrogenase: lpdA, pdhD; pyruvate dehydrogenase E2 component (dihydrolipoyllysine-residue acetyltransferase): aceF (PNC201_03845).
* Pyruvate <=> (R)-Lactate. (R)-Lactate + NAD+ <=> Pyruvate + NADH + H+ (R00704, EC 1.1.1.28). Catalysed by D-lactate dehydrogenase: ldhA (PNC201_10270).
* Pyruvate <=> L-Cysteine. L-Cysteine + H2O <=> Hydrogen sulfide + Pyruvate + Ammonia (R00782, EC 4.4.1.13). Catalysed by cysteine-S-conjugate beta-lyase: metC.
* L-Cystine <=> Thiocysteine. L-Cystine + H2O <=> Pyruvate + Ammonia + Thiocysteine (R02408, EC 4.4.1.13). Catalysed by cysteine-S-conjugate beta-lyase: metC.
* L-Cysteate <=> 3-Sulfopyruvate. L-Cysteate + 2-Oxoglutarate <=> 3-Sulfopyruvate + L-Glutamate (R02433, EC 2.6.1.1). Catalysed by aspartate aminotransferase: aspC2; aspartate aminotransferase: aspC1.
* D-Alanine <=> D-Alanyl-D-alanine. ATP + 2 D-Alanine <=> ADP + Orthophosphate + D-Alanyl-D-alanine (R01150, EC 6.3.2.4). Catalysed by D-alanine-D-alanine ligase: ddlB (PNC201_02605).
* Pyruvate <=> Mercaptopyruvate. Mercaptopyruvate + Thioredoxin <=> Hydrogen sulfide + Pyruvate + Thioredoxin disulfide (R03105, EC 2.8.1.2). Catalysed by thiosulfate/3-mercaptopyruvate sulfurtransferase: sseA (PNC201_02310).
* L-Cysteine <=> D-Cysteine (R00903, EC 5.1.1.10). Catalysed by amino-acid racemase: PNC201_21805.
* 3-Sulfinylpyruvate <=> 3-Sulfino-L-alanine. 3-Sulfino-L-alanine + 2-Oxoglutarate <=> 3-Sulfinylpyruvate + L-Glutamate (R02619, EC 2.6.1.1). Catalysed by aspartate aminotransferase: aspC2; aspartate aminotransferase: aspC1.
* L-Cysteine + [Enzyme]-cysteine <=> [Enzyme]-S-sulfanylcysteine. [Enzyme]-cysteine + L-Cysteine <=> [Enzyme]-S-sulfanylcysteine + L-Alanine (R07460, EC 2.8.1.7). Catalysed by cysteine desulfurase: iscS1 (PNC201_15165), iscS2 (PNC201_21910), nifS (PNC201_22725).
* Mercaptopyruvate <=> L-Cysteine. L-Cysteine + 2-Oxoglutarate <=> Mercaptopyruvate + Glutamate (R00896, EC 2.6.1.1). Catalysed by aspartate aminotransferase: aspC2; aspartate aminotransferase: aspC1.
* Methylglyoxal <=> Hydroxyacetone. Methylglyoxal + NADPH + H+ <=> Hydroxyacetone + NADP+ (R02528, EC 1.1.1.-). Catalysed by NADP-dependent alcohol dehydrogenase: yqhD (PNC201_21755).
* Phosphoenolpyruvate <=> Pyruvate. Nucleoside triphosphate + Pyruvate <=> NDP + Phosphoenolpyruvate (R02320, EC 2.7.1.40). Catalysed by pyruvate kinase: pykA.
* Oxaloacetate <=> L-Aspartate. L-Aspartate + H2O + Oxygen <=> Oxaloacetate + Ammonia + Hydrogen peroxide (R00357, EC 1.4.3.16). Catalysed by L-aspartate oxidase: nadB.
* Oxaloacetate <=> Pyruvate. Oxaloacetate + 2 Sodium cation <=> Pyruvate + CO2 + 2 Sodium cation (R12212, EC 7.2.4.2). Catalysed by oxaloacetate decarboxylase (Na+ extruding) subunit alpha: PNC201_12870; oxaloacetate decarboxylase (Na+ extruding) subunit gamma: PNC201_12875; carboxybiotin decarboxylase: oadB (PNC201_12865).
* Glyoxylate <=> Glycolate. Glycolate + NAD+ <=> Glyoxylate + NADH + H+ (R00717, EC 1.1.1.29). Catalysed by glycerate dehydrogenase: PNC201_13770.
* 2-Oxoglutarate <=> Succinyl-CoA. 2-Oxoglutarate + CoA + NAD+ <=> Succinyl-CoA + CO2 + NADH + H+ (R08549, EC 1.2.1.105). Catalysed by 2-oxoglutarate dehydrogenase E1 component: sucA; dihydrolipoyl dehydrogenase: lpdA, pdhD; 2-oxoglutarate dehydrogenase E2 component (dihydrolipoamide succinyltransferase): sucB1.
* D-Glutamate <=> D-Glutamine. D-Glutamine + H2O <=> D-Glutamate + Ammonia (R01579, EC 3.5.1.2). Catalysed by glutaminase: glsA2.
* L-Glutamine <=> D-Glutamine (R00579, EC 5.1.1.10). Catalysed by amino-acid racemase: PNC201_21805.
* 2-Methylprop-2-enoyl-CoA <=> (S)-3-Hydroxyisobutyryl-CoA. 2-Methylprop-2-enoyl-CoA + H2O <=> (S)-3-Hydroxyisobutyryl-CoA (R04224, EC 4.2.1.17). Catalysed by 3-hydroxyacyl-CoA dehydrogenase / enoyl-CoA hydratase / 3-hydroxybutyryl-CoA epimerase: fadJ; 3-hydroxyacyl-CoA dehydrogenase / enoyl-CoA hydratase / 3-hydroxybutyryl-CoA epimerase / enoyl-CoA isomerase: fadB.
* (S)-3-Hydroxyisobutyrate <=> (S)-Methylmalonate semialdehyde. (S)-3-Hydroxyisobutyrate + NAD+ <=> (S)-Methylmalonate semialdehyde + NADH + H+ (R05066, EC 1.1.1.31). Catalysed by 3-hydroxyisobutyrate dehydrogenase: mmsB (PNC201_09540).
* (S)-Methylmalonate semialdehyde <=> Propanoyl-CoA. (S)-Methylmalonate semialdehyde + CoA + NAD+ <=> Propanoyl-CoA + CO2 + NADH + H+ (R00935, EC 1.2.1.27). Catalysed by malonate-semialdehyde dehydrogenase (acetylating) / methylmalonate-semialdehyde dehydrogenase: mmsA.
* 2-Methylpropanoyl-CoA <=> [Dihydrolipoyllysine-residue (2-methylpropanoyl)transferase] S-(2-methylpropanoyl)dihydrolipoyllysine. 2-Methylpropanoyl-CoA + Enzyme N6-(dihydrolipoyl)lysine <=> CoA + [Dihydrolipoyllysine-residue (2-methylpropanoyl)transferase] S-(2-methylpropanoyl)dihydrolipoyllysine (R02662, EC 2.3.1.168). Catalysed by 2-oxoisovalerate dehydrogenase E2 component (dihydrolipoyl transacylase): pdhC.
* (9Z,12Z,15Z)-Octadecatrienoic acid <=> Phosphatidylcholine. Phosphatidylcholine + H2O <=> 1-Acyl-sn-glycero-3-phosphocholine + (9Z,12Z,15Z)-Octadecatrienoic acid (R07859, EC 3.1.1.4). Catalysed by phospholipase A1/A2: pldA (PNC201_01185).
* (9Z,12Z,15Z)-Octadecatrienoic acid <=> Phosphatidylcholine. Phosphatidylcholine + H2O <=> 2-Acyl-sn-glycero-3-phosphocholine + (9Z,12Z,15Z)-Octadecatrienoic acid (R07860, EC 3.1.1.32). Catalysed by phospholipase A1/A2: pldA.
* Phenylpyruvate <=> 2-Hydroxyphenylacetate. Phenylpyruvate + Oxygen <=> 2-Hydroxyphenylacetate + CO2 (R01372, EC 1.13.11.27). Catalysed by 4-hydroxyphenylpyruvate dioxygenase: lly.
* 2-Phenylacetamide <=> Phenylacetic acid. 2-Phenylacetamide + H2O <=> Phenylacetic acid + Ammonia (R02540, EC 3.5.1.4). Catalysed by amidase: mdlY (PNC201_11410).
* L-Phenylalanine <=> 2-Phenylacetamide. L-Phenylalanine + Oxygen <=> 2-Phenylacetamide + CO2 (R00698, EC 1.11.1.21). Catalysed by catalase-peroxidase: katG1 (PNC201_20710), katG2 (PNC201_22585).
* L-Phenylalanine <=> L-Tyrosine. Tetrahydrobiopterin + L-Phenylalanine + Oxygen <=> Dihydrobiopterin + L-Tyrosine + H2O (R01795, EC 1.14.16.1). Catalysed by phenylalanine-4-hydroxylase: phhA (PNC201_11445).
* Mandelonitrile <=> Prunasin. Prunasin + H2O <=> Mandelonitrile + D-Glucose (R02558, EC 3.2.1.21). Catalysed by beta-glucosidase: bglX (PNC201_22680); beta-glucosidase: bglA2 (PNC201_22690).
* Prunasin <=> Amygdalin. Prunasin + D-Glucose <=> Amygdalin + H2O (R02985, EC 3.2.1.21). Catalysed by beta-glucosidase: bglX; beta-glucosidase: bglA2.
* Quercetin <=> Isoquercitrin. Isoquercitrin + H2O <=> Quercetin + beta-D-Glucose (R13065, EC 3.2.1.21). Catalysed by beta-glucosidase: bglX; beta-glucosidase: bglA2.
* 4-Coumaryl alcohol <=> p-Hydroxyphenyl lignin (R04007, EC 1.11.1.21). Catalysed by catalase-peroxidase: katG1, katG2.
* Coniferyl alcohol <=> Guaiacyl lignin (R02596, EC 1.11.1.21). Catalysed by catalase-peroxidase: katG1, katG2.
* Sinapyl alcohol <=> Syringyl lignin (R03919, EC 1.11.1.21). Catalysed by catalase-peroxidase: katG1, katG2.
* Itaconate <=> Itaconyl-CoA. ATP + Itaconate + CoA <=> ADP + Orthophosphate + Itaconyl-CoA (R02404, EC 6.2.1.5). Catalysed by succinyl-CoA synthetase alpha subunit: sucD; succinyl-CoA synthetase beta subunit: sucC.
* Glycerone phosphate <=> Methylglyoxal. Glycerone phosphate <=> Methylglyoxal + Orthophosphate (R01016, EC 4.2.3.3). Catalysed by methylglyoxal synthase: mgsA (PNC201_13130).
* GTP <=> GMP. GTP + H2O <=> GMP + Diphosphate (R00426, EC 3.6.1.9). Catalysed by nucleoside triphosphate diphosphatase: mazG.
* GTP <=> Guanosine 3'-diphosphate 5'-triphosphate. ATP + GTP <=> AMP + Guanosine 3'-diphosphate 5'-triphosphate (R00429, EC 2.7.6.5). Catalysed by GTP pyrophosphokinase: relA (PNC201_05550); GTP diphosphokinase / guanosine-3',5'-bis(diphosphate) 3'-diphosphatase: spoT (PNC201_02220).
* Guanosine 3'-diphosphate 5'-triphosphate <=> Guanosine 3',5'-bis(diphosphate). Guanosine 3'-diphosphate 5'-triphosphate + H2O <=> Guanosine 3',5'-bis(diphosphate) + Orthophosphate (R03409, EC 3.6.1.11, 3.6.1.40). Catalysed by exopolyphosphatase / guanosine-5'-triphosphate,3'-diphosphate pyrophosphatase: gppA (PNC201_00520), ppx (PNC201_15550).
* Guanosine 3',5'-bis(diphosphate) <=> GDP. Guanosine 3',5'-bis(diphosphate) + H2O <=> GDP + Diphosphate (R00336, EC 3.1.7.2). Catalysed by GTP diphosphokinase / guanosine-3',5'-bis(diphosphate) 3'-diphosphatase: spoT.
* GDP <=> GTP. GTP + Pyruvate <=> GDP + Phosphoenolpyruvate (R00430, EC 2.7.1.40). Catalysed by pyruvate kinase: pykA.
* GMP <=> Guanosine. ATP + Guanosine <=> ADP + GMP (R01228, EC 2.7.1.73). Catalysed by inosine kinase: gsk (PNC201_14565).
* Xanthosine 5'-phosphate <=> Xanthosine. Xanthosine 5'-phosphate + H2O <=> Xanthosine + Orthophosphate (R02719, EC 3.1.3.5). Catalysed by 5'-nucleotidase: PNC201_04310; 5'/3'-nucleotidase: surE; 5'-nucleotidase / UDP-sugar diphosphatase: yfkN.
* Xanthosine <=> Xanthine. Xanthosine + Orthophosphate <=> Xanthine + alpha-D-Ribose 1-phosphate (R02297, EC 2.4.2.1). Catalysed by purine-nucleoside phosphorylase: deoD.
* dGTP <=> dGMP. dGTP + H2O <=> dGMP + Diphosphate (R01855, EC 3.6.1.-). Catalysed by XTP/dITP diphosphohydrolase: rdgB (PNC201_03385).
* dGTP <=> Deoxyguanosine. dGTP + H2O <=> Deoxyguanosine + Triphosphate (R01856, EC 3.1.5.1). Catalysed by dGTPase: dgt1 (PNC201_10150), dgt2 (PNC201_22495).
* Deoxyguanosine <=> dGMP. dGMP + H2O <=> Deoxyguanosine + Orthophosphate (R01968, EC 3.1.3.5). Catalysed by 5'-nucleotidase: PNC201_04310; 5'/3'-nucleotidase: surE; 5'-nucleotidase / UDP-sugar diphosphatase: yfkN.
* Deoxyguanosine <=> Guanine. Deoxyguanosine + Orthophosphate <=> Guanine + 2-Deoxy-D-ribose 1-phosphate (R01969, EC 2.4.2.1). Catalysed by purine-nucleoside phosphorylase: deoD.
* Dihydrofolate <=> Folate. Dihydrofolate + NAD+ <=> Folate + NADH + H+ (R02235, EC 1.5.1.3). Catalysed by dihydrofolate reductase: dhfrIII.
* Folate <=> Tetrahydrofolate. Tetrahydrofolate + 2 NAD+ <=> Folate + 2 NADH + 2 H+ (R00937, EC 1.5.1.3). Catalysed by dihydrofolate reductase: dhfrIII.
* Tetrahydrofolate <=> 10-Formyltetrahydrofolate. 10-Formyltetrahydrofolate + H2O <=> Formate + Tetrahydrofolate (R00944, EC 3.5.1.10). Catalysed by formyltetrahydrofolate deformylase: purU (PNC201_14975).
* Folinic acid <=> 5,10-Methenyltetrahydrofolate. ATP + Folinic acid + H+ <=> ADP + Orthophosphate + 5,10-Methenyltetrahydrofolate (R02301, EC 6.3.3.2). Catalysed by 5-formyltetrahydrofolate cyclo-ligase: PNC201_13685.
* Tetrahydrofolate <=> 10-Formyltetrahydrofolate. L-Methionyl-tRNA + 10-Formyltetrahydrofolate <=> Tetrahydrofolate + N-Formylmethionyl-tRNA (R03940, EC 2.1.2.9). Catalysed by methionyl-tRNA formyltransferase: fmt (PNC201_00095).
* Tetrahydrofolate <=> 5,10-Methenyltetrahydrofolate. 5'-Phosphoribosylglycinamide + 5,10-Methenyltetrahydrofolate + H2O <=> 5'-Phosphoribosyl-N-formylglycinamide + Tetrahydrofolate (R04326, EC 2.1.2.2). Catalysed by phosphoribosylglycinamide formyltransferase 1: purN.
* Folate <=> Tetrahydrofolate. Tetrahydrofolate + 2 NADP+ <=> Folate + 2 NADPH + 2 H+ (R00940, EC 1.5.1.3). Catalysed by dihydrofolate reductase: dhfrIII.
* Dihydrofolate <=> Folate. Dihydrofolate + NADP+ <=> Folate + NADPH + H+ (R02236, EC 1.5.1.3). Catalysed by dihydrofolate reductase: dhfrIII.
* Thiosulfate <=> Sulfite. Thiosulfate + Cyanide ion <=> Sulfite + Thiocyanate (R01931, EC 2.8.1.1). Catalysed by thiosulfate/3-mercaptopyruvate sulfurtransferase: sseA; thiosulfate sulfurtransferase: glpE (PNC201_14475); thiosulfate sulfurtransferase: pspE (PNC201_12555), PNC201_16865.
* P1,P4-Bis(5'-adenosyl)tetraphosphate <=> ADP. P1,P4-Bis(5'-adenosyl)tetraphosphate + H2O <=> 2 ADP (R00125, EC 3.6.1.41). Catalysed by bis(5'-nucleosyl)-tetraphosphatase (symmetrical): apaH (PNC201_14135).
* AMP <=> Adenine. AMP + H2O <=> Adenine + D-Ribose 5-phosphate (R00182, EC 3.2.2.4). Catalysed by pyrimidine/purine-5'-nucleotide nucleosidase: ygdH (PNC201_19375).
* Adenosine <=> Adenine. Adenosine + Orthophosphate <=> Adenine + alpha-D-Ribose 1-phosphate (R01561, EC 2.4.2.1). Catalysed by purine-nucleoside phosphorylase: deoD; purine-nucleoside/S-methyl-5'-thioadenosine phosphorylase / adenosine deaminase: yfiH.
* AMP <=> Adenine. AMP + Diphosphate <=> Adenine + 5-Phospho-alpha-D-ribose 1-diphosphate (R00190, EC 2.4.2.7). Catalysed by adenine phosphoribosyltransferase: apt (PNC201_06255).
* ATP <=> AMP. ATP + H2O <=> AMP + Diphosphate (R00087, EC 3.6.1.9). Catalysed by nucleoside triphosphate diphosphatase: mazG.
* 3',5'-Cyclic AMP <=> AMP. 3',5'-Cyclic AMP + H2O <=> AMP (R00191, EC 3.1.4.53). Catalysed by 3',5'-cyclic-AMP phosphodiesterase: cpdA (PNC201_03485).
* dATP <=> dADP. dATP + Pyruvate <=> dADP + Phosphoenolpyruvate (R01138, EC 2.7.1.40). Catalysed by pyruvate kinase: pykA.
* dADP <=> dAMP. ATP + dAMP <=> ADP + dADP (R01547, EC 2.7.4.3). Catalysed by adenylate kinase: adk.
* dAMP <=> Deoxyadenosine. dAMP + H2O <=> Deoxyadenosine + Orthophosphate (R02088, EC 3.1.3.5). Catalysed by 5'-nucleotidase: PNC201_04310; 5'/3'-nucleotidase: surE; 5'-nucleotidase / UDP-sugar diphosphatase: yfkN.
* Deoxyadenosine <=> Deoxyinosine. Deoxyadenosine + H2O <=> Deoxyinosine + Ammonia (R02556, EC 3.5.4.4). Catalysed by adenosine deaminase: add2.
* Deoxyadenosine <=> Adenine. Deoxyadenosine + Orthophosphate <=> Adenine + 2-Deoxy-D-ribose 1-phosphate (R02557, EC 2.4.2.1). Catalysed by purine-nucleoside phosphorylase: deoD.
* L-Methionine <=> Methanethiol. L-Methionine + H2O <=> Methanethiol + Ammonia + 2-Oxobutanoate (R00654, EC 4.4.1.11). Catalysed by methionine-gamma-lyase: mdeA (PNC201_11450).
* L-Methionine <=> L-Methionine S-oxide. L-Methionine + Thioredoxin disulfide + H2O <=> L-Methionine S-oxide + Thioredoxin (R02025, EC 1.8.4.14). Catalysed by L-methionine (R)-S-oxide reductase: msrC (PNC201_07840), PNC201_11685.
* Cob(I)yrinate a,c diamide <=> Adenosyl cobyrinate a,c diamide. Cob(I)yrinate a,c diamide + ATP <=> Adenosyl cobyrinate a,c diamide + Triphosphate (R05220, EC 2.5.1.17). Catalysed by cob(I)alamin adenosyltransferase: btuR.
* 1-(5'-Phosphoribosyl)-5-amino-4-imidazolecarboxamide <=> 5-Amino-4-imidazolecarboxyamide. 1-(5'-Phosphoribosyl)-5-amino-4-imidazolecarboxamide + Diphosphate <=> 5-Amino-4-imidazolecarboxyamide + 5-Phospho-alpha-D-ribose 1-diphosphate (R04378, EC 2.4.2.7). Catalysed by adenine phosphoribosyltransferase: apt.
* IMP <=> Inosine. ATP + Inosine <=> ADP + IMP (R01131, EC 2.7.1.73). Catalysed by inosine kinase: gsk.
* Hypoxanthine <=> Deoxyinosine. Deoxyinosine + Orthophosphate <=> Hypoxanthine + 2-Deoxy-D-ribose 1-phosphate (R02748, EC 2.4.2.1). Catalysed by purine-nucleoside phosphorylase: deoD.
* Dimethylallyl diphosphate <=> tRNA containing 6-isopentenyladenosine. Dimethylallyl diphosphate + tRNA adenine <=> Diphosphate + tRNA containing 6-isopentenyladenosine (R01122, EC 2.5.1.75). Catalysed by tRNA dimethylallyltransferase: miaA (PNC201_03195).
* 3-Methyl-2-oxobutanoic acid <=> L-Valine. L-Valine + Pyruvate <=> 3-Methyl-2-oxobutanoic acid + L-Alanine (R01215, EC 2.6.1.66). Catalysed by alanine-synthesizing transaminase: alaA.
* 3-Methyl-2-oxobutanoic acid <=> L-Valine. L-Valine + H2O + NAD+ <=> 3-Methyl-2-oxobutanoic acid + Ammonia + NADH + H+ (R01434, EC 1.4.1.9). Catalysed by leucine dehydrogenase: ldh (PNC201_06180).
* 3-Methyl-2-oxobutanoic acid <=> [Dihydrolipoyllysine-residue (2-methylpropanoyl)transferase] S-(2-methylpropanoyl)dihydrolipoyllysine. 3-Methyl-2-oxobutanoic acid + Enzyme N6-(lipoyl)lysine <=> [Dihydrolipoyllysine-residue (2-methylpropanoyl)transferase] S-(2-methylpropanoyl)dihydrolipoyllysine + CO2 (R01701, EC 1.2.4.4). Catalysed by 2-oxoisovalerate dehydrogenase E1 component subunit alpha: bkdA1; 2-oxoisovalerate dehydrogenase E1 component subunit beta: bkdA2.
* 2-Oxobutanoate <=> 2-(alpha-Hydroxypropyl)thiamine diphosphate. 2-Oxobutanoate + Thiamin diphosphate <=> 2-(alpha-Hydroxypropyl)thiamine diphosphate + CO2 (R10996, EC 1.2.4.4). Catalysed by 2-oxoisovalerate dehydrogenase E1 component subunit alpha: bkdA1; 2-oxoisovalerate dehydrogenase E1 component subunit beta: bkdA2.
* 2-(alpha-Hydroxypropyl)thiamine diphosphate <=> Enzyme N6-(S-propyldihydrolipoyl)lysine. 2-(alpha-Hydroxypropyl)thiamine diphosphate + Enzyme N6-(lipoyl)lysine <=> Enzyme N6-(S-propyldihydrolipoyl)lysine + Thiamin diphosphate (R10997, EC 1.2.4.4). Catalysed by 2-oxoisovalerate dehydrogenase E1 component subunit alpha: bkdA1; 2-oxoisovalerate dehydrogenase E1 component subunit beta: bkdA2.
* (S)-3-Methyl-2-oxopentanoic acid <=> L-Isoleucine. L-Isoleucine + NAD+ + H2O <=> (S)-3-Methyl-2-oxopentanoic acid + Ammonia + NADH + H+ (R02196, EC 1.4.1.9). Catalysed by leucine dehydrogenase: ldh.
* (S)-3-Methyl-2-oxopentanoic acid <=> [Dihydrolipoyllysine-residue (2-methylpropanoyl)transferase] S-(2-methylbutanoyl)dihydrolipoyllysine. (S)-3-Methyl-2-oxopentanoic acid + Enzyme N6-(lipoyl)lysine <=> [Dihydrolipoyllysine-residue (2-methylpropanoyl)transferase] S-(2-methylbutanoyl)dihydrolipoyllysine + CO2 (R04225, EC 1.2.4.4). Catalysed by 2-oxoisovalerate dehydrogenase E1 component subunit alpha: bkdA1; 2-oxoisovalerate dehydrogenase E1 component subunit beta: bkdA2.
* (S)-2-Methylbutanoyl-CoA <=> [Dihydrolipoyllysine-residue (2-methylpropanoyl)transferase] S-(2-methylbutanoyl)dihydrolipoyllysine. (S)-2-Methylbutanoyl-CoA + Enzyme N6-(dihydrolipoyl)lysine <=> CoA + [Dihydrolipoyllysine-residue (2-methylpropanoyl)transferase] S-(2-methylbutanoyl)dihydrolipoyllysine (R03174, EC 2.3.1.168). Catalysed by 2-oxoisovalerate dehydrogenase E2 component (dihydrolipoyl transacylase): pdhC.
* D-Fructose <=> D-Fructose 6-phosphate. ATP + D-Fructose <=> ADP + D-Fructose 6-phosphate (R00760, EC 2.7.1.4). Catalysed by fructokinase: kdgK1 (PNC201_18415), iolC (PNC201_19510).
* D-Fructose 1-phosphate <=> Glycerone phosphate. D-Fructose 1-phosphate <=> Glycerone phosphate + D-Glyceraldehyde (R02568, EC 4.1.2.13). Catalysed by fructose-bisphosphate aldolase, class II: fbaA.
* beta-D-Glucose <=> beta-D-Glucose 6-phosphate. ATP + beta-D-Glucose <=> ADP + beta-D-Glucose 6-phosphate (R01600, EC 2.7.1.2). Catalysed by glucokinase: glk; glucokinase: mak.
* alpha-D-Glucose <=> Dextrin. Dextrin + H2O <=> D-Glucose + Dextrin (R01791, EC 3.2.1.3). Catalysed by glucoamylase: cga (PNC201_07035).
* alpha-D-Glucose 6-phosphate <=> alpha-D-Glucose. Protein N(pi)-phospho-L-histidine + D-Glucose <=> Protein histidine + alpha-D-Glucose 6-phosphate (R02738, EC 2.7.1.199). Catalysed by sugar PTS system EIIA component: crr (PNC201_10240).
* CTP <=> CMP. CTP + H2O <=> CMP + Diphosphate (R00515, EC 3.6.1.9, 3.6.1.-). Catalysed by nucleoside triphosphate diphosphatase: mazG; nucleoside triphosphate pyrophosphatase: yhdE (PNC201_01710).
* CMP <=> Cytosine. CMP + H2O <=> Cytosine + D-Ribose 5-phosphate (R00510, EC 3.2.2.10). Catalysed by pyrimidine/purine-5'-nucleotide nucleosidase: ygdH.
* CMP <=> Cytidine. CMP + H2O <=> Cytidine + Orthophosphate (R00511, EC 3.1.3.5, 3.1.3.-). Catalysed by 5'-nucleotidase: PNC201_04310; 5'/3'-nucleotidase: surE; pyrimidine 5'-nucleotidase: yjjG (PNC201_02445); 5'-nucleotidase / UDP-sugar diphosphatase: yfkN.
